C_symbiosum (DriesClose/Validation-PaRMMoSaHN): 3-dehydroquinate biosynthesis II (archaea)
Organism: an organism or community that the file does not name
3 reactions and 4 genes.

- ATP + L-Aspartate ⇌ ADP + 4-Phospho-L-aspartate in the cytosol. ATP:L-aspartate 4-phosphotransferase (EC 2.7.2.4), encoded by NOEMGP_10365.
- Phosphate + NADP + L-Aspartate4-semialdehyde ⇌ H+ + NADPH + 4-Phospho-L-aspartate in the cytosol. L-Aspartate-4-semialdehyde:NADP+ oxidoreductase (phosphorylating) (EC 1.2.1.11), encoded by NOEMGP_01445.
- 2 H+ + L-Aspartate4-semialdehyde + 6-deoxy-5-ketofructose 1-phosphate ⇌ Hydroxypyruvaldehyde phosphate + 2-Amino-3,7-dideoxy-D-threo-hept-6-ulosonic acid in the cytosol. 2-amino-3,7-dideoxy-D-threo-hept-6-ulosonate synthase (EC 2.2.1.10), encoded by NOEMGP_12525 or NOEMGP_14280.

Genes: NOEMGP_10365, NOEMGP_01445, NOEMGP_12525, NOEMGP_14280